1496.3073.PATRIC.KEGGprot.bhi (csbl/cdifficile_diet_interactions): Lipoic acid metabolism
Organism: an organism or community that the file does not name
3 reactions and 4 genes.
The model file names no subsystems; reactions are grouped by the subsystem or pathway that their identifiers have in BiGG, VMH, KEGG or MetaCyc, so a group may be only a fragment of its pathway.
Gene identifiers with a prefix, such as cdf:CD630_16540, appear to be sequence matches in KEGG and can belong to other species.

1. ATP:lipoate adenylyltransferase, EC 2.7.7.63
   ATP + (R)-Lipoic acid -> PPi + Lipoyl-AMP  (cytosol)
   Genes: cdf:CD630_16540 or cdf:CD630_07330 or cdf:CD630_00460

2. rxn07585, EC 2.7.7.63
   Lipoyl-AMP + Apoprotein <-> Protein N6-(lipoyl)lysine + AMP + 2 H+  (cytosol)
   Genes: cdf:CD630_16540 or cdf:CD630_07330 or cdf:CD630_00460

3. octanoyl-[acp]:protein N6-octanoyltransferase, EC 2.3.1.181
   Apoprotein + Octanoyl-ACP <-> Protein N6-(octanoyl)lysine + H+ + ACP  (cytosol)
   Genes: bdo:EL88_08185